AGORA2 Corynebacterium ulcerans 809: ROS detoxification
Organism: Corynebacterium ulcerans 809
3 reactions and 5 genes.

1. Superoxide Dismutase, EC 1.15.1.1
   2 proton + 2 superoxide → Hydrogen peroxide + O2  (cytosol)
   Genes: g.3796.peg.1532 or g.3796.peg.1818
   KEGG R00275; MetaNetX MNXR104498

2. hydrogen peroxide reductase (thioredoxin), EC 1.11.1.7
   Hydrogen peroxide + Reduced thioredoxin → 2 Water + Oxidized thioredoxin  (cytosol)
   Genes: g.3796.peg.1918 or g.3796.peg.1864
   MetaNetX MNXR84323

3. Hydrogen-Peroxide:Hydrogen-Peroxide Oxidoreductase Ec:1.11.1.6
   2 Hydrogen peroxide → 2 Water + O2  (cytosol)
   Genes: g.3796.peg.1163 or g.3796.peg.1163
   MetaNetX MNXR1045